Lactobacillus helveticus CIRM-BIA 104 (Tjmoutinho/Lactobacillus): Folate biosynthesis
Organism: Lactobacillus helveticus
12 reactions and 6 genes.
The model file names no subsystems; reactions are grouped by the subsystem or pathway that their identifiers have in BiGG, VMH, KEGG or MetaCyc, so a group may be only a fragment of its pathway.

1. GTP 8,9-hydrolase, EC 3.5.4.16
   H2O + GTP => Formamidopyrimidine nucleoside triphosphate  (cytosol)
   Genes: 1226333_._3_._peg_._1214

2. formamidopyrimidine nucleoside triphosphate amidohydrolase, EC 3.5.4.16
   H2O + Formamidopyrimidine nucleoside triphosphate <=> Formate + H+ + 2,5-Diaminopyrimidine nucleoside triphosphate  (cytosol)
   Genes: 1226333_._3_._peg_._1214

3. 2,5-Diaminopyrimidine nucleoside triphosphate mutase, EC 3.5.4.16
   2,5-Diaminopyrimidine nucleoside triphosphate <=> 2,5-Diamino-6-(5'-triphosphoryl-3',4'-trihydroxy-2'-oxopentyl)- amino-4-oxopyrimidine  (cytosol)
   Genes: 1226333_._3_._peg_._1214

4. 2-Amino-4-hydroxy-6-(erythro-1,2,3-trihydroxypropyl) dihydropteridine triphosphate hydrolase, EC 3.5.4.16
   2,5-Diamino-6-(5'-triphosphoryl-3',4'-trihydroxy-2'-oxopentyl)- amino-4-oxopyrimidine => H2O + 7,8-Dihydroneopterin 3'-triphosphate  (cytosol)
   Genes: 1226333_._3_._peg_._1214

5. Dihydroneopterin triphosphate pyrophosphatase, EC 3.6.1.-, 3.6.1.67
   H2O + 7,8-Dihydroneopterin 3'-triphosphate => PPi + 2 H+ + Dihydroneopterin phosphate  (cytosol)
   Genes: 1226333_._3_._peg_._1217

6. Dihydroneopterin monophosphate dephosphorylase, EC 3.6.1.-
   H2O + Dihydroneopterin phosphate => Phosphate + Dihydroneopterin  (cytosol)
   Genes: 1226333_._3_._peg_._1217

7. 2-amino-4-hydroxy-6-(D-erythro-1,2,3-trihydroxypropyl)-7,8-dihydropteridine glycolaldehyde-lyase, EC 4.1.2.25
   Dihydroneopterin <=> Glycolaldehyde + 6-hydroxymethyl dihydropterin  (cytosol)
   Genes: 1226333_._3_._peg_._1213

8. ATP:2-amino-4-hydroxy-6-hydroxymethyl-7,8-dihydropteridine 6'-pyrophosphotransferase, EC 2.7.6.3
   ATP + 6-hydroxymethyl dihydropterin <=> AMP + H+ + 2-Amino-4-hydroxy-6-hydroxymethyl-7-8-dihydropteridinediphosphate  (cytosol)
   Genes: 1226333_._3_._peg_._1214

9. 2-amino-4-hydroxy-6-hydroxymethyl-7,8-dihydropteridine-diphosphate:4-aminobenzoate 2-amino-4-hydroxydihydropteridine-6-methenyltransferase, EC 2.5.1.15
   ABEE + 2-Amino-4-hydroxy-6-hydroxymethyl-7-8-dihydropteridinediphosphate => PPi + H+ + Dihydropteroate  (cytosol)
   Genes: 1226333_._3_._peg_._1216

10. 2-amino-4-hydroxy-6-hydroxymethyl-7,8-dihydropteridine:4-aminobenzoate 2-amino-4-hydroxydihydropteridine-6-methenyltransferase, EC 2.5.1.15
   ABEE + 6-hydroxymethyl dihydropterin <=> H2O + Dihydropteroate  (cytosol)
   Genes: 1226333_._3_._peg_._1216

11. 7,8-dihydropteroate:L-glutamate ligase (ADP-forming), EC 6.3.2.12, 6.3.2.17
   ATP + L-Glutamate + Dihydropteroate => ADP + Phosphate + H+ + Dihydrofolate  (cytosol)
   Genes: (1226333_._3_._peg_._1134 or 1226333_._3_._peg_._1215) and (1226333_._3_._peg_._1134 or 1226333_._3_._peg_._1215)

12. Tetrahydrofolate:L-glutamate gamma-ligase (ADP-forming), EC 6.3.2.17
   ATP + L-Glutamate + Tetrahydrofolate => ADP + Phosphate + H+ + THF-L-glutamate  (cytosol)
   Genes: (1226333_._3_._peg_._1134 or 1226333_._3_._peg_._1215) and (1226333_._3_._peg_._1134 or 1226333_._3_._peg_._1215)